One subsystem of iEcun (maureencarey/paradigm), a genome-scale metabolic model of an organism or community that the file does not name: 6 reactions and 1 gene.
The model file names no subsystems; reactions are grouped by the subsystem or pathway that their identifiers have in BiGG, VMH, KEGG or MetaCyc, so a group may be only a fragment of its pathway.

- ATP + L-Glutamine + H2O + UTP -> ADP + CTP + L-Glutamate + 2 H+ + Phosphate in the cytoplasm. CTP synthase (glutamine) (EC 6.3.4.2), encoded by AEWD_110450.
- DATP + GMP -> DADP + GDP in the cytoplasm. Guanylate kinase  GMPdATP (EC 2.7.4.8), no gene assigned.
- Alpha-D-Ribose 5-phosphate + Uracil -> H2O + Pseudouridine 5 phosphate C9H11N2O9P in the cytoplasm. YUMP synthetase, no gene assigned.
- L-Aspartate + GTP + IMP -> N6-(1,2-Dicarboxyethyl)-AMP + GDP + 2 H+ + Phosphate in the cytoplasm. Adenylosuccinate synthase (EC 6.3.4.4), no gene assigned.
- N6-(1,2-Dicarboxyethyl)-AMP <-> AMP + Fumarate in the cytoplasm. Adenylsuccinate lyase (EC 4.3.2.2), no gene assigned.
- H2O + IMP + NAD+ -> H+ + NADH + Xanthosine 5'-phosphate in the cytoplasm. IMP dehydrogenase (EC 1.1.1.205), no gene assigned.

Subsystem: Purine and Pyrimidine Biosynthesis